Pentose phosphate pathway in Staphylococcus aureus M0391
Subsystem of AGORA2 Staphylococcus aureus M0391, a genome-scale metabolic model of Staphylococcus aureus M0391, version 2.01. It holds 20 reactions and 19 genes.

- ATP + 2-deoxy-D-ribose -> 2-deoxy-D-ribose 5-phosphate(2-) + ADP + H+ in the cytosol. Deoxyribokinase (EC 2.7.1.15), encoded by SYW_RS08075.
- 2-deoxy-D-ribose 5-phosphate(2-) <-> Acetaldehyde + Glyceraldehyde 3-phosphate in the cytosol. 2-Deoxy-D-ribose-5-phosphate acetaldehyde-lyase (EC 4.1.2.4), encoded by SYW_RS17630 or SYW_RS07435.
- Glyceraldehyde 3-phosphate + Sedoheptulose 7-phosphate <-> D-Erythrose 4-phosphate + D-Fructose 6-phosphate in the cytosol. Transaldolase (EC 2.2.1.2), encoded by 1157027.3.2310_41.peg.
- Sedoheptulose 1,7-bisphosphate <-> Dihydroxyacetone phosphate + D-Erythrose 4-phosphate in the cytosol. Sedoheptulose 1,7-bisphosphate D-glyceraldehyde-3-phosphate-lyase (EC 4.1.2.13), encoded by SYW_RS17570 or SYW_RS06285.
- D-Erythrose 4-phosphate + D-xylulose 5-phosphate(2-) <-> D-Fructose 6-phosphate + Glyceraldehyde 3-phosphate in the cytosol. Transketolase (EC 2.2.1.1), encoded by 1157027.3.1878_42.peg.
- alpha-D-Ribose 5-phosphate + D-xylulose 5-phosphate(2-) <-> Glyceraldehyde 3-phosphate + Sedoheptulose 7-phosphate in the cytosol. Transketolase (EC 2.2.1.1), encoded by 1157027.3.1878_42.peg.
- ATP + Sedoheptulose 7-phosphate -> ADP + H+ + Sedoheptulose 1,7-bisphosphate in the cytosol. ATPSedoheptulose 7-phosphate 1-phosphotransferase (EC 2.7.1.11), encoded by SYW_RS15185.
- 2-Deoxy-D-ribose 1-phosphate <-> 2-deoxy-D-ribose 5-phosphate(2-) in the cytosol. 2-Deoxy-D-Ribose 1-Phosphate 1, 5-Phosphomutase Ec:5.4.2.7, encoded by SYW_RS07440.
- D-Glucose 6-phosphate + NADP+ -> 6-phospho-D-glucono-1,5-lactone + H+ + NADPH in the cytosol. glucose 6-phosphate dehydrogenase, encoded by SYW_RS14260.
- 6-phospho-D-glucono-1,5-lactone + H2O -> 6-Phospho-D-gluconate + H+ in the cytosol. 6-Phosphogluconolactonase (EC 3.1.1.31), encoded by 1157027.3.2492_32.peg.
- 6-Phospho-D-gluconate + NADP+ -> CO2 + NADPH + D-ribulose 5-phosphate(2-) in the cytosol. Phosphogluconate Dehydrogenase (EC 1.1.1.351, 1.1.1.44), encoded by 1157027.3.2048_18.peg.
- D-ribulose 5-phosphate(2-) <-> D-xylulose 5-phosphate(2-) in the cytosol. Ribulose 5-Phosphate 3-Epimerase (EC 5.1.3.1), encoded by SYW_RS12855.
- alpha-D-Ribose 5-phosphate <-> D-ribulose 5-phosphate(2-) in the cytosol. Ribose-5-Phosphate Isomerase (EC 5.3.1.6), encoded by 1157027.3.174_39.peg.
- ATP + D-gluconate -> 6-Phospho-D-gluconate + ADP + H+ in the cytosol. gluconokinase (EC 2.7.1.12), encoded by SYW_RS05790.
- alpha-D-Ribose 1-phosphate <-> alpha-D-Ribose 5-phosphate in the cytosol. Phosphopentomutase (EC 5.4.2.-, 5.4.2.2, 5.4.2.7), encoded by SYW_RS07440.
- ATP + alpha-D-Ribose 5-phosphate <-> AMP + H+ + 5-Phospho-alpha-D-ribose 1-diphosphate in the cytosol. Phosphoribosylpyrophosphate Synthetase (EC 2.7.6.1), encoded by SYW_RS09095.
- ATP + D-ribose -> ADP + H+ + alpha-D-Ribose 5-phosphate in the cytosol. Ribokinase (EC 2.7.1.15), encoded by SYW_RS08075.
- ATP + D-ribulose -> ADP + H+ + D-ribulose 5-phosphate(2-) in the cytosol. D-Ribulokinase (EC 2.7.1.47), encoded by SYW_RS09415.
- ATP + L-Ribulose -> ADP + H+ + L-Ribulose 5-phosphate in the cytosol. L-ribulokinase (L-ribulose) (EC 2.7.1.16), encoded by SYW_RS09415.
- NAD+ + xylitol <-> H+ + NADH + D-xylulose in the cytosol. Xylitol Dehydrogenase (D-Xyulose-Forming) (EC 1.1.1.9), encoded by SYW_RS07995 or SYW_RS08015.

Genes: SYW_RS08075, SYW_RS17630, SYW_RS07435, SYW_RS17570, SYW_RS06285, SYW_RS14260, 1157027.3.2048_18.peg, SYW_RS05790, SYW_RS15185, 1157027.3.2492_32.peg, SYW_RS07440, SYW_RS09095, SYW_RS09415, SYW_RS12855, 1157027.3.174_39.peg, 1157027.3.2310_41.peg, 1157027.3.1878_42.peg, SYW_RS07995, SYW_RS08015